One subsystem of Path2Models BMID000000140640, a genome-scale metabolic model of Isosphaera pallida (strain ATCC 43644 / DSM 9630 / IS1B): 21 reactions and 11 genes.
The model assigns no subsystems; reactions are grouped by the KEGG pathway of their KEGG reaction, so a group may be only a fragment of its pathway. Arrows are two-way because the pipeline did not curate directions.

- H2O + 3,4-Dihydroanhydrorhodovibrin <=> 3',4'-Dihydrorhodovibrin in the intracellular. lycopene hydro-lyase (1-hydroxy-1,2-dihydrolycopene-forming) (EC 4.2.1.131), encoded by Isop_1565.
- H2O + anhydrorhodovibrin <=> rhodovibrin in the intracellular. lycopene hydro-lyase (1-hydroxy-1,2-dihydrolycopene-forming) (EC 4.2.1.131), encoded by Isop_1565.
- H2O + lycopene <=> rhodopin in the intracellular. lycopene hydro-lyase (1-hydroxy-1,2-dihydrolycopene-forming) (EC 4.2.1.131), encoded by Isop_1565.
- H2O + spheroiden-2-one <=> Hydroxyspheroidenone in the intracellular. lycopene hydro-lyase (1-hydroxy-1,2-dihydrolycopene-forming) (EC 4.2.1.131), encoded by Isop_1565.
- H2O + spheroidene <=> Hydroxyspheroidene in the intracellular. lycopene hydro-lyase (1-hydroxy-1,2-dihydrolycopene-forming) (EC 4.2.1.131), encoded by Isop_1565.
- H2O + Chlorobactene <=> Hydroxychlorobactene in the intracellular. lycopene hydro-lyase (1-hydroxy-1,2-dihydrolycopene-forming) (EC 4.2.1.131), encoded by Isop_1565.
- all-trans-beta-carotene <=> gamma-carotene in the intracellular. carotenoid beta-end group lyase (decyclizing) (EC 5.5.1.19), encoded by Isop_3503.
- gamma-carotene + H2O <=> 1'-Hydroxy-gamma-carotene in the intracellular. lycopene hydro-lyase (1-hydroxy-1,2-dihydrolycopene-forming) (EC 4.2.1.131), encoded by Isop_1565.
- lycopene <=> gamma-carotene in the intracellular. carotenoid beta-end group lyase (decyclizing) (EC 5.5.1.19), encoded by Isop_3503.
- delta-carotene <=> alpha-carotene in the intracellular. carotenoid beta-end group lyase (decyclizing) (EC 5.5.1.-, 5.5.1.19), encoded by Isop_3503.
- 2 Geranylgeranyl diphosphate <=> diphosphate(3-) + (1R,2R,3R)-prephytoene diphosphate in the intracellular. Geranylgeranyl-diphosphate:geranylgeranyl-diphosphate geranylgeranyltransferase (EC 2.5.1.32, 2.5.1.99), encoded by Isop_1566 or Isop_3498 or MetaCyc_GI5T_1586_MONOMER or MetaCyc_GI5T_3553_MONOMER or MetaCyc_GI5T_3554_MONOMER.
- diphosphate(3-) + 15-cis-phytoene <=> (1R,2R,3R)-prephytoene diphosphate in the intracellular. prephytoene diphosphate:geranylgeranyl-diphosphate geranylgeranyltransferase (EC 2.5.1.32), encoded by Isop_1566 or Isop_3498 or MetaCyc_GI5T_1586_MONOMER or MetaCyc_GI5T_3553_MONOMER or MetaCyc_GI5T_3554_MONOMER.
- diphosphate(3-) + all-trans-phytoene <=> (1R,2R,3R)-prephytoene diphosphate in the intracellular. prephytoene diphosphate:geranylgeranyl-diphosphate geranylgeranyltransferase (EC 2.5.1.32, 2.5.1.99), encoded by Isop_1566 or Isop_3498.
- 2-cis,4-trans-xanthoxin + (3S,5R,6R)-3,5-dihydroxy-6,7-didehydro-5,6-dihydro-12'-apo-beta-caroten-12'-al <=> 9'-cis-neoxanthin + dioxygen in the intracellular. 9'-cis-Neoxanthin:9-cis-epoxycarotenoid dioxygenase (EC 1.13.11.51), encoded by MetaCyc_GI5T_1432_MONOMER.
- 2 H2O + lycopene + an oxidized electron acceptor <=> AH2 + dioxygen + neurosporene in the intracellular. Neurosporene, hydrogen-donor:oxygen oxidoreductase (EC 1.3.5.6, 1.3.99.26, 1.3.99.30, 1.3.99.31), encoded by Isop_1567.
- 15-cis-phytoene + an oxidized electron acceptor <=> all-trans-phytofluene + AH2 in the intracellular. 15-cis-phytoene:acceptor oxidoreductase (EC 1.3.99.-, 1.3.99.28, 1.3.99.29, 1.3.99.30, 1.3.99.31), encoded by Isop_1567 or MetaCyc_GI5T_998_MONOMER or MetaCyc_GI5T_1587_MONOMER.
- all-trans-zeta-carotene + AH2 <=> all-trans-phytofluene + an oxidized electron acceptor in the intracellular. 15-cis-phytoene:acceptor oxidoreductase (EC 1.3.5.5, 1.3.99.-, 1.3.99.28, 1.3.99.29, 1.3.99.30, 1.3.99.31), encoded by Isop_1567.
- 2 H2O + an oxidized electron acceptor + neurosporene <=> all-trans-zeta-carotene + AH2 + dioxygen in the intracellular. zeta-Carotene, hydrogen-donor:oxygen oxidoreductase (EC 1.3.5.6, 1.3.99.26, 1.3.99.28, 1.3.99.30, 1.3.99.31), encoded by Isop_1567.
- neurosporene <=> beta-zeacarotene in the intracellular. carotenoid beta-end group lyase (decyclizing) (EC 5.5.1.-, 5.5.1.19), encoded by Isop_3503.
- beta-zeacarotene <=> 7,8-Dihydro-beta-carotene in the intracellular. carotenoid beta-end group lyase (decyclizing) (EC 5.5.1.19), encoded by Isop_3503.
- H2O + neurosporene <=> 1-hydroxyneurosporene in the intracellular. lycopene hydro-lyase (1-hydroxy-1,2-dihydrolycopene-forming) (EC 4.2.1.131), encoded by Isop_1565.

Genes: Isop_3503, Isop_1565, Isop_1566, Isop_3498, MetaCyc_GI5T_1586_MONOMER, MetaCyc_GI5T_3553_MONOMER, MetaCyc_GI5T_3554_MONOMER, Isop_1567, MetaCyc_GI5T_998_MONOMER, MetaCyc_GI5T_1587_MONOMER, MetaCyc_GI5T_1432_MONOMER

Subsystem: Carotenoid biosynthesis